GECKO model of The Consensus Genome-Scale Metabolic Model of Yeast (SchubertP/DeleteriousGenes): Glutathione metabolism
Organism: Saccharomyces cerevisiae S288C
32 reactions and 24 genes.

- hydrogen peroxide + TRX1 + 0.369504 Peroxiredoxin DOT5 → 2 H2O + TRX1 disulphide in the nucleus. thioredoxin (EC 1.11.1.15), encoded by DOT5 [YIL010W]. PMID 12730197. MetaNetX MNXR104815.
- hydrogen peroxide + TRX1 + 0.238477 Peroxiredoxin AHP1 → 2 H2O + TRX1 disulphide in the peroxisome. hydrogen peroxide reductase (thioredoxin) (EC 1.11.1.15), encoded by AHP1 [YLR109W]. PMID 14640681. MetaNetX MNXR104815.
- S-adenosylmethioninamine + cadaverine + 3.67899 Spermine synthase SPE4 → 5'-S-methyl-5'-thioadenosine + H+ + aminopropylcadaverine in the cytoplasm. S-adenosylmethioninamine:cadaverine 3-aminopropyltransferase (iso1) (EC 2.5.1.16), encoded by SPE4 [YLR146C]. KEGG R08359.
- S-adenosylmethioninamine + cadaverine + 2.92905 Spermidine synthase SPE3 → 5'-S-methyl-5'-thioadenosine + H+ + aminopropylcadaverine in the cytoplasm. S-adenosylmethioninamine:cadaverine 3-aminopropyltransferase (iso2) (EC 2.5.1.16), encoded by SPE3 [YPR069C]. KEGG R08359.
- H2O + L-cysteinylglycine + 0.196146 Cys-Gly metallodipeptidase DUG1 → L-cysteine + L-glycine in the cytoplasm. L-cysteinylglycine dipeptidase (EC 3.4.13.-), encoded by DUG1 [YFR044C]. KEGG R00899; MetaNetX MNXR95828.
- ATP + L-cysteine + L-glutamate + 0.479976 Glutamate--cysteine ligase → ADP + H+ + L-gamma-glutamyl-L-cysteine + phosphate in the cytoplasm. gamma-glutamylcysteine synthetase (EC 6.3.2.2), encoded by GSH1 [YJL101C]. KEGG R00894; MetaNetX MNXR100074.
- ATP + L-gamma-glutamyl-L-cysteine + L-glycine + 1.47311 Glutathione synthetase GSH2 → ADP + glutathione + H+ + phosphate in the cytoplasm. glutathione synthetase (EC 6.3.2.3), encoded by GSH2 [YOL049W]. KEGG R00497; MetaNetX MNXR100450.
- glutathione + 0.999533 Glutathione-specific gamma-glutamylcyclotransferase → L-cysteinylglycine + 5-oxo-L-proline in the cytoplasm. Glutathione-specific gamma-glutamylcyclotransferase (Gamma-GCG) (EC 4.3.2.-), encoded by GCG1 [YER163C]. KEGG R11861.
- ATP + 2 H2O + 5-oxo-L-proline + 0.973178 5-oxoprolinase → ADP + H+ + L-glutamate + phosphate in the cytoplasm. 5-oxo-L-proline amidohydrolase (ATP-hydrolysing) (EC 3.5.2.9), encoded by OXP1 [YKL215C]. KEGG R00251; MetaNetX MNXR138674.
- 2-oxoglutarate + L-cysteinylglycine + 1.92546 Deaminated glutathione amidase → H2O + N-(4-oxoglutarate)-L-cysteinylglycine in the cytoplasm. Deaminated glutathione amidase (dGSH amidase) (EC 3.5.1.-) (Nitrilase homolog 1) (rev), encoded by NIT2 [YJL126W]. KEGG R12024.
- H2O + N-(4-oxoglutarate)-L-cysteinylglycine + 1.92546 Deaminated glutathione amidase → 2-oxoglutarate + L-cysteinylglycine in the cytoplasm. Deaminated glutathione amidase (dGSH amidase) (EC 3.5.1.-) (Nitrilase homolog 1), encoded by NIT2 [YJL126W]. KEGG R12024.
- 2 glutathione + dehydroascorbate + 0.795268 Glutathione S-transferase omega-like 2 → glutathione disulfide + ascorbate in the cytoplasm. glutathione:dehydroascorbate oxidoreductase (EC 1.8.5.1, 2.5.1.18), encoded by ECM4 [YKR076W]. KEGG R01108; MetaNetX MNXR138490.
- glutathione disulfide + ascorbate + 0.795268 Glutathione S-transferase omega-like 2 → 2 glutathione + dehydroascorbate in the cytoplasm. glutathione:dehydroascorbate oxidoreductase (rev) (EC 1.8.5.1, 2.5.1.18), encoded by ECM4 [YKR076W]. KEGG R01108; MetaNetX MNXR138490.
- glutathione + H2O + 2.10501 Probable di- and tripeptidase DUG2 + 0.431225 Probable glutamine amidotransferase DUG3 → L-cysteinylglycine + L-glutamate in the cytoplasm. (5-glutamyl)-peptide:amino-acid 5-glutamyltransferase (EC 3.4.-.-), encoded by DUG2 [YBR281C] and DUG3 [YNL191W]. KEGG R03916; MetaNetX MNXR108524.
- glutathione + L-alanine + 0.416502 Glutathione hydrolase proenzyme → L-cysteinylglycine + L-gamma-glutamyl-L-alanine in the cytoplasm. g-glutamyltransferase (EC 2.3.2.2, 3.4.19.13), encoded by ECM38 [YLR299W]. MetaNetX MNXR100451.
- 2 glutathione + hydrogen peroxide + 0.28489 Glutathione peroxidase-like peroxiredoxin 2 → glutathione disulfide + 2 H2O in the cytoplasm. glutathione peridoxase (iso1) (EC 1.11.1.15, 1.11.1.9), encoded by GPX2 [YBR244W]. KEGG R00274; MetaNetX MNXR100446.
- glutathione disulfide [cytoplasm] + H+ [cytoplasm] + NADPH [cytoplasm] + 0.102447 Glutathione reductase [mitochondrion] → 2 glutathione [cytoplasm] + NADP(+) [cytoplasm]. glutathione oxidoreductase (EC 1.8.1.7), encoded by GLR1 [YPL091W]. KEGG R00115; MetaNetX MNXR100098.
- 2 glutathione + hydrogen peroxide + 0.154877 Glutathione peroxidase-like peroxiredoxin HYR1 → glutathione disulfide + 2 H2O in the cytoplasm. glutathione peridoxase (iso2) (EC 1.11.1.15, 1.11.1.9), encoded by HYR1 [YIR037W]. KEGG R00274; MetaNetX MNXR100446.
- 2 glutathione + hydrogen peroxide + 0.148198 Glutathione peroxidase-like peroxiredoxin 1 → glutathione disulfide + 2 H2O in the cytoplasm. glutathione peridoxase (iso3) (EC 1.11.1.15, 1.11.1.9), encoded by GPX1 [YKL026C]. KEGG R00274; MetaNetX MNXR100446.
- 2 glutathione + hydrogen peroxide + 0.409563 Transcriptional regulator URE2 → glutathione disulfide + 2 H2O in the cytoplasm. glutathione peridoxase (iso4) (EC 1.11.1.15, 1.11.1.9), encoded by URE2 [YNL229C]. KEGG R00274; MetaNetX MNXR100446.
- L-cysteine + L-glycine + 0.196146 Cys-Gly metallodipeptidase DUG1 → H2O + L-cysteinylglycine in the cytoplasm. L-cysteinylglycine dipeptidase (rev) (EC 3.4.13.-), encoded by DUG1 [YFR044C]. KEGG R00899; MetaNetX MNXR95828.
- glutathione disulfide + H+ + NADPH + 0.102447 Glutathione reductase → 2 glutathione + NADP(+) in the mitochondrion. glutathione oxidoreductase (EC 1.8.1.7), encoded by GLR1 [YPL091W]. PMID 14672937. KEGG R00115; MetaNetX MNXR100098.
- 2 glutathione + hydrogen peroxide → glutathione disulfide + 2 H2O in the mitochondrion. glutathione peroxidase, mitochondria (EC 1.11.1.9), no gene assigned. PMID 12138088. KEGG R00274; MetaNetX MNXR100446.
- hydrogen peroxide + TRX1 + 0.128088 Peroxiredoxin TSA2 → 2 H2O + TRX1 disulphide in the cytoplasm. hydrogen peroxide reductase (thioredoxin) (EC 1.11.1.15), encoded by TSA2 [YDR453C]. PMID 15210711. MetaNetX MNXR104815.
- H+ + NADPH + TRX1 disulphide + 0.229653 Thioredoxin reductase 1 → NADP(+) + TRX1 in the cytoplasm. thioredoxin reductase (NADPH) (EC 1.8.1.9), encoded by TRR1 [YDR353W]. KEGG R02016; MetaNetX MNXR104766.
- hydrogen peroxide + TRX1 + 0.354555 Peroxiredoxin PRX1, mitochondrial → 2 H2O + TRX1 disulphide in the mitochondrion. hydrogen peroxide reductase (thioredoxin) (EC 1.11.1.15), encoded by PRX1 [YBL064C]. PMID 10821871. MetaNetX MNXR104815.
- H+ + NADPH + TRX1 disulphide + 0.306821 Thioredoxin reductase 2, mitochondrial → NADP(+) + TRX1 in the mitochondrion. thioredoxin reductase (NADPH) (iso1) (EC 1.8.1.7, 1.8.1.9), encoded by TRR2 [YHR106W]. PMID 15701801. KEGG R02016; MetaNetX MNXR104766.
- H+ + NADPH + TRX1 disulphide + 0.0791108 Glutathione reductase → NADP(+) + TRX1 in the mitochondrion. thioredoxin reductase (NADPH) (iso2) (EC 1.8.1.7, 1.8.1.9), encoded by GLR1 [YPL091W]. PMID 15701801. KEGG R02016; MetaNetX MNXR104766.
- 2 glutathione + dehydroascorbate + 0.653317 Glutathione S-transferase omega-like 1 → glutathione disulfide + ascorbate in the peroxisome. Glutathione S-transferase omega-like 2 (EC 2.5.1.18) (Extracellular mutant protein 4) (Glutathione-dependent dehydroascorbate reductase) (EC 1.8.5.1), encoded by GTO1 [YGR154C]. KEGG R01108; MetaNetX MNXR138490.
- glutathione disulfide + ascorbate + 0.653317 Glutathione S-transferase omega-like 1 → 2 glutathione + dehydroascorbate in the peroxisome. Glutathione S-transferase omega-like 2 (EC 2.5.1.18) (Extracellular mutant protein 4) (Glutathione-dependent dehydroascorbate reductase) (EC 1.8.5.1) (rev), encoded by GTO1 [YGR154C]. KEGG R01108; MetaNetX MNXR138490.
- H2O [mitochondrion] + N-(4-oxoglutarate)-L-cysteinylglycine [mitochondrion] + 1.92546 Deaminated glutathione amidase [cytoplasm] → 2-oxoglutarate [mitochondrion] + L-cysteinylglycine [mitochondrion]. Deaminated glutathione amidase (dGSH amidase) (EC 3.5.1.-) (Nitrilase homolog 1), encoded by NIT2 [YJL126W]. KEGG R12024.
- 2-oxoglutarate [mitochondrion] + L-cysteinylglycine [mitochondrion] + 1.92546 Deaminated glutathione amidase [cytoplasm] → H2O [mitochondrion] + N-(4-oxoglutarate)-L-cysteinylglycine [mitochondrion]. Deaminated glutathione amidase (dGSH amidase) (EC 3.5.1.-) (Nitrilase homolog 1) (rev), encoded by NIT2 [YJL126W]. KEGG R12024.

Genes: DUG1, GCG1, GSH1, ECM4, GLR1, DUG2, DUG3, GSH2, ECM38, OXP1, TSA2, PRX1, DOT5, AHP1, TRR1, GTO1, NIT2, GPX2, HYR1, GPX1, URE2, TRR2, SPE4, SPE3